Escherichia coli str. K-12 substr. MG1655 (macsbio/efmviz): Glycerophospholipid Metabolism
Organism: Escherichia coli
4 reactions and 4 genes.

1. Cardiolipin hydrolase (periplasm, n-C14:1)
   Cardiolipin (tetratetradec-7-enoyl, n-C14:1) → 1,2-ditetradec-7-enoyl-sn-glycerol 3-phosphate + Phosphatidylglycerol (ditetradec-7-enoyl, n-C14:1)  (periplasm)

2. Phospholipase A2 (phosphatidate, n-C14:1) (periplasm), EC 3.1.1.4
   1,2-ditetradec-7-enoyl-sn-glycerol 3-phosphate → 1-tetradec-7-enoyl-sn-glycerol 3-phosphate + Tetradecenoate (n-C14:1)  (periplasm)
   Genes: pldA [b3821]

3. Lysophospholipase L1 (2-acylglycerophosphotidate, n-C14:1) (periplasm), EC 3.1.1.5
   1-tetradec-7-enoyl-sn-glycerol 3-phosphate → Glycerol 3-phosphate + Tetradecenoate (n-C14:1)  (periplasm)
   Genes: tesA [b0494]

4. Cardiolipin synthase (periplasmic, n-C14:1)
   2 Phosphatidylglycerol (ditetradec-7-enoyl, n-C14:1) → Cardiolipin (tetratetradec-7-enoyl, n-C14:1) + Glycerol  (periplasm)
   Genes: clsB [b0789] or clsA [b1249]

Genes: clsB, clsA, tesA, pldA